Steroid metabolism in Bacillus cereus NC7401
Subsystem of AGORA2 Bacillus cereus NC7401, a genome-scale metabolic model of Bacillus cereus NC7401, version 2.01. It holds 4 reactions and 6 genes.

1. 3alpha,7alpha,24-trihydroxy-5beta-cholestanoyl-CoA oxidoreductase (NAD)
   25(S)-trihydroxycoprostanoyl-CoA + NAD+ ⇌ 3a,7a-Dihydroxy-5b-24-oxocholestanoyl-CoA + H+ + NADH  (cytosol)
   Genes: WP_014298033.1 or BCN_RS24785

2. cholesterol ester acylhydrolase
   H2O + cholesterol ester ⇌ R total 2 position + cholesterol + H+  (cytosol)
   Genes: BCN_RS12605

3. 11-Deoxycorticosterone ketol-isomerase
   11-deoxycorticosterone ⇌ 20-Hydroxy-3-oxopregn-4-en-21-al  (cytosol)
   Genes: BCN_RS15275 or WP_000859474.1

4. ergosterol:NADP+ D24(241)-oxidoreductase
   Ergosterol + NADP+ ⇌ Ergosta-5,7,22,24,(28)-tetraen-3beta-ol + H+ + NADPH  (cytosol)
   Genes: WP_000008038.1